Valine, leucine and isoleucine biosynthesis in an organism or community that the file does not name
Subsystem of bin_19 (msysbio/microbetag), a genome-scale metabolic model of an organism or community that the file does not name. It holds 12 reactions and 9 genes.
The model file names no subsystems; reactions are grouped by the subsystem or pathway that their identifiers have in BiGG, VMH, KEGG or MetaCyc, so a group may be only a fragment of its pathway.

reaction | equation | compartment | EC | gene rule | PMID
rxn00902_c0: acetyl-CoA:3-methyl-2-oxobutanoate C-acetyltransferase (thioester-hydrolysing, carboxymethyl-forming) | H2O + Acetyl-CoA + 3-Methyl-2-oxobutanoate => 2-Isopropylmalate + CoA + H+ | cytosol | 2.3.3.13, 4.1.3.12 | bin_19.peg.1363 | -
rxn02789_c0: 2-Isopropylmalate hydro-lyase | 2-Isopropylmalate <=> H2O + 2-Isopropylmaleate | cytosol | 4.2.1.33 | bin_19.peg.2634 or (bin_19.peg.2633 and bin_19.peg.2634) or bin_19.peg.2633 | -
rxn02811_c0: 3-Isopropylmalate hydro-lyase | 3-Isopropylmalate <=> 2-Isopropylmaleate + H2O | cytosol | 4.2.1.33 | bin_19.peg.2634 or (bin_19.peg.2633 and bin_19.peg.2634) or bin_19.peg.2633 | -
rxn03435_c0: (R)-2,3-Dihydroxy-3-methylpentanoate:NADP+ oxidoreductase (isomerizing) | 2,3-Dihydroxy-3-methylvalerate + NADP <=> (R)-3-Hydroxy-3-methyl-2-oxopentanoate + NADPH + H+ | cytosol | 1.1.1.86 | bin_19.peg.61 | -
rxn03062_c0: 3-Isopropylmalate:NAD+ oxidoreductase | NAD + 3-Isopropylmalate <=> 2-isopropyl-3-oxosuccinate + NADH + H+ | cytosol | 1.1.1.85 | bin_19.peg.1674 | -
rxn01208_c0: 2-Oxo-4-methyl-3-carboxypentanoate decarboxylation | H+ + 2-isopropyl-3-oxosuccinate => CO2 + 4MOP | cytosol | - | - | -
rxn03437_c0: (R)-2,3-Dihydroxy-3-methylpentanoate hydro-lyase | 2,3-Dihydroxy-3-methylvalerate => H2O + 3MOP | cytosol | 4.2.1.9 | bin_19.peg.914 | -
rxn00735_c0: (2R,3S)-3-methylmalate:NAD+ oxidoreductase | NADH + CO2 + 2-Oxobutyrate <=> D-erythro-3-Methylmalate + NAD | cytosol | 1.1.1.85 | bin_19.peg.1674 | -
rxn03068_c0: (R)-2,3-Dihydroxy-3-methylbutanoate:NADP+ oxidoreductase (isomerizing) | NADP + 2,3-Dihydroxy-isovalerate <=> 2-Oxo-3-hydroxyisovalerate + NADPH + H+ | cytosol | 1.1.1.86 | bin_19.peg.61 | -
rxn05109_c0: rxn05109 | H2O + Pyruvate + Acetyl-CoA => D-Citramalate + CoA + H+ | cytosol | 2.3.1.182 | bin_19.peg.3455 | -
rxn08043_c0: pyruvate:2-oxobutanoate acetaldehydetransferase (decarboxylating) | Pyruvate + H+ + 2-Oxobutyrate => 2-Aceto-2-hydroxybutanoate + CO2 | cytosol | 2.2.1.6 | bin_19.peg.63 or bin_19.peg.62 | -
rxn03436_c0: (S)-2-Aceto-2-hydroxybutanoate:NADP+ oxidoreductase (isomerizing) | 2-Aceto-2-hydroxybutanoate => (R)-3-Hydroxy-3-methyl-2-oxopentanoate | cytosol | 1.1.1.86, 5.4.99.3 | - | -

Genes: bin_19.peg.1363, bin_19.peg.61, bin_19.peg.2634, bin_19.peg.2633, bin_19.peg.1674, bin_19.peg.914, bin_19.peg.3455, bin_19.peg.63, bin_19.peg.62